One subsystem of AGORA2 Escherichia coli KTE49, a genome-scale metabolic model of Escherichia coli KTE49, version 2.01: 86 reactions and 75 genes.

- 2,3-cyclic UMP(1-) + H2O → 3-UMP(2-) + H+ in the cytosol. 2,3-Cyclic UMP 3-nucleotidohydrolase (EC 3.1.4.16), encoded by A1S7_RS22280.
- 2,3-Cyclic CMP + H2O → 3-cmp + H+ in the cytosol. 2,3-Cyclic CMP 3-nucleotidohydrolase (EC 3.1.4.16), encoded by A1S7_RS22280.
- 2,3-Cyclic AMP + H2O → 3-AMP(2-) + H+ in the cytosol. 2,3-Cyclic AMP 3-nucleotidohydrolase (EC 3.1.4.16), encoded by A1S7_RS22280.
- 2,3-Cyclic GMP + H2O → 3-GMP + H+ in the cytosol. 2,3-Cyclic GMP 3-nucleotidohydrolase (EC 3.1.4.16), encoded by A1S7_RS22280.
- AMP + ATP ⇌ 2 ADP in the cytosol. Adenylate Kinase (EC 2.7.4.3), encoded by 1182656.3.1186_17.peg.
- AMP + GTP ⇌ ADP + GDP in the cytosol. Adentylate Kinase (GTP) (EC 2.7.4.10, 2.7.4.4), encoded by 1182656.3.1186_17.peg.
- ATP → 3,5-cyclic AMP(1-) + Diphosphate in the cytosol. Adenylate Cyclase (EC 4.6.1.1), encoded by (WP_000281682.1 or A1S7_RS04980 or A1S7_RS01315) or (A1S7_RS01315 or A1S7_RS04980 or WP_000281682.1).
- 3,5-cyclic AMP(1-) + H2O → AMP + H+ in the cytosol. 3, 5-Cyclic-Nucleotide Phosphodiesterase (EC 3.1.4.17, 3.1.4.53), encoded by A1S7_RS05095 or A1S7_RS23670.
- ADPribose + H2O → AMP + 2 H+ + alpha-D-Ribose 5-phosphate in the cytosol. ADPribose Diphosphatase (EC 3.6.1.13), encoded by A1S7_RS05085 or WP_000917117.1.
- AMP + H2O → Adenine + alpha-D-Ribose 5-phosphate in the cytosol. AMP nucleosidase (EC 3.2.2.4), encoded by WP_001060231.1 or A1S7_RS10695.
- Adenine + H2O + H+ → Hypoxanthine + Ammonium in the cytosol. adenine deaminase (EC 3.5.4.2), encoded by A1S7_RS01960 or WP_001065681.1.
- H2O + Hypoxanthine + NAD+ → H+ + NADH + Xanthine in the cytosol. hypoxanthine dehydrogenase (EC 1.17.1.4), encoded by A1S7_RS06350 or A1S7_RS06345 or A1S7_RS06340.
- phosphate + xanthosine ⇌ alpha-D-Ribose 1-phosphate + Xanthine in the cytosol. Purine-Nucleoside Phosphorylase (Xanthosine) (EC 2.4.2.-, 2.4.2.1), encoded by A1S7_RS21295 or A1S7_RS08410 or (WP_000224879.1 or WP_000283881.1).
- Adenosine + phosphate ⇌ Adenine + alpha-D-Ribose 1-phosphate in the cytosol. Purine-Nucleoside Phosphorylase (Adenosine) (EC 2.4.2.1), encoded by A1S7_RS21295 or A1S7_RS08410 or (WP_000224879.1 or WP_000283881.1).
- P(1),P(4)-bis(5-adenosyl) tetraphosphate(4-) + H2O → 2 ADP + 2 H+ in the cytosol. Ap4A hydrolase (EC 3.6.1.41), encoded by A1S7_RS20950.
- H2O + adenosine 3,5-bismonophosphate(4-) → AMP + phosphate in the cytosol. 3, 5-Bisphosphate Nucleotidase (EC 3.1.3.7, 3.1.3.97), encoded by A1S7_RS22275.
- 3,5-Cyclic nucleotide + H2O ⇌ Nucleoside 5-phosphate in the cytosol. 3,5-Cyclic-nucleotide 5-nucleotidohydrolase, encoded by A1S7_RS23670 or A1S7_RS05095.
- ATP + Cytidine → ADP + CMP + H+ in the cytosol. ATPcytidine 5-Phosphotransferase (EC 2.7.1.213, 2.7.1.48), encoded by A1S7_RS10000 or WP_001295424.1 or (WP_001296331.1 or A1S7_RS06755).
- Cytidine + GTP → CMP + GDP + H+ in the cytosol. cytidine kinase (GTP) (EC 2.7.1.213, 2.7.1.48), encoded by A1S7_RS10000 or WP_001295424.1 or (WP_001296331.1 or A1S7_RS06755).
- ATP + CMP ⇌ ADP + CDP in the cytosol. Cytidylate Kinase (CMP) (EC 2.7.4.14, 2.7.4.25), encoded by A1S7_RS16380 or WP_000125016.1.
- AMP + CTP ⇌ ADP + CDP in the cytosol. adenylate kinase (CTP), encoded by 1182656.3.1186_17.peg.
- ATP + CDP ⇌ ADP + CTP in the cytosol. Nucleoside-Diphosphate Kinase (ATP:CDP) (EC 2.7.4.6), encoded by A1S7_RS07940 or WP_000963841.1.
- CTP + H2O + H+ → Ammonium + UTP in the cytosol. dCTP deaminase (EC 3.5.4.13), encoded by A1S7_RS10005 or WP_001234767.1.
- ATP + Ammonium + UTP → ADP + CTP + 2 H+ + phosphate in the cytosol. CTP Synthase (NH3) (EC 6.3.4.2), encoded by A1S7_RS06860 or (A1S7_RS04425 or WP_000207680.1).
- CTP + Reduced thioredoxin → dCTP + H2O + Oxidized thioredoxin in the cytosol. ribonucleoside-triphosphate reductase (CTP) (EC 1.17.4.2), encoded by A1S7_RS22170.
- AMP + dCTP ⇌ ADP + dCDP in the cytosol. adenylate kinase (dCTP), encoded by 1182656.3.1186_17.peg.
- ATP + dCMP ⇌ ADP + dCDP in the cytosol. Cytidylate Kinase (dCMP) (EC 2.7.4.13, 2.7.4.14, 2.7.4.25), encoded by A1S7_RS16380 or WP_000125016.1.
- ATP + dCDP ⇌ ADP + dCTP in the cytosol. Nucleoside-Diphosphate Kinase (ATP:dCDP) (EC 2.7.4.6), encoded by A1S7_RS07940 or WP_000963841.1.
- dCTP + H2O + H+ → dUTP + Ammonium in the cytosol. dCTP deaminase (EC 3.5.4.13), encoded by WP_001234767.1 or A1S7_RS10005.
- AMP + dUTP ⇌ ADP + dUDP in the cytosol. adenylate kinase (dUTP), encoded by 1182656.3.1186_17.peg.
- ATP + dUDP ⇌ ADP + dUTP in the cytosol. Nucleoside-Diphosphate Kinase (ATP:dUDP) (EC 2.7.4.6), encoded by A1S7_RS07940 or WP_000963841.1.
- ATP + dUMP ⇌ ADP + dUDP in the cytosol. ATP:dUMP Phosphotransferase (EC 3.2.1.18), encoded by A1S7_RS22930 or A1S7_RS02105 or WP_001295237.1.
- Cytidine + UTP → CMP + H+ + UDP in the cytosol. UTPcytidine 5-phosphotransferase (EC 2.7.1.48), encoded by A1S7_RS10000 or WP_001295424.1 or (A1S7_RS06755 or WP_001296331.1).
- ATP + UDP ⇌ ADP + UTP in the cytosol. Nucleoside-Diphosphate Kinase (ATP:UDP) (EC 2.7.4.6), encoded by 1182656.3.3491_16.peg.
- Reduced thioredoxin + UTP → dUTP + H2O + Oxidized thioredoxin in the cytosol. ribonucleoside-triphosphate reductase (UTP) (EC 1.17.4.2), encoded by A1S7_RS22170.
- AMP + UTP ⇌ ADP + UDP in the cytosol. Uridine triphosphate:AMP phosphotransferase (EC 2.7.4.10), encoded by 1182656.3.1186_17.peg.
- CDP + Reduced thioredoxin → dCDP + H2O + Oxidized thioredoxin in the cytosol. Ribonucleoside-Diphosphate Reductase (CDP) (EC 1.17.4.1), encoded by A1S7_RS09200 or (A1S7_RS07395 and A1S7_RS07385 and A1S7_RS07390) or A1S7_RS09205.
- ATP + dGMP ⇌ ADP + dGDP in the cytosol. Deoxyguanylate Kinase (dGMP:ATP) (EC 2.7.4.12, 2.7.4.13, 2.7.4.8), encoded by (WP_001295237.1 or A1S7_RS02105 or A1S7_RS22930) or (A1S7_RS22930 or WP_001295237.1 or A1S7_RS02105).
- AMP + dGTP ⇌ ADP + dGDP in the cytosol. adenylate kinase (dGTP), encoded by 1182656.3.1186_17.peg.
- ATP + dGDP ⇌ ADP + dGTP in the cytosol. Nucleoside-Diphosphate Kinase (ATP:dGDP) (EC 2.7.4.6), encoded by A1S7_RS07940 or WP_000963841.1.
- dGTP + H2O → Deoxyguanosine + triphosphate(5-) in the cytosol. Nucleoside triphosphate tripolyhydrolase (EC 3.1.5.1), encoded by WP_000057107.1.
- AMP + triphosphate(5-) ⇌ ADP + Diphosphate in the cytosol. adenylate kinase (Inorganic triphosphate) (EC 2.7.4.3), encoded by A1S7_RS18880 or WP_001220233.1.
- ATP + Deoxyuridine → ADP + dUMP + H+ in the cytosol. Deoxyuridine Kinase (ATP:Deoxyuridine) (EC 2.7.1.145, 2.7.1.21), encoded by (WP_000068069.1 or A1S7_RS14515) or WP_001173651.1.
- dUMP + 5,10-Methylenetetrahydrofolate → 7,8-Dihydrofolate + dTMP in the cytosol. Thymidylate Synthase (EC 2.1.1.45), encoded by 1182656.3.3797_20.peg.
- ATP + dTMP → ADP + dTDP in the cytosol. DTMP Kinase (EC 2.7.4.12, 2.7.4.13, 2.7.4.9), encoded by A1S7_RS15560 or WP_001257002.1.
- AMP + dTTP ⇌ ADP + dTDP in the cytosol. adenylate kinase (dTTP), encoded by 1182656.3.1186_17.peg.
- ATP + dTDP ⇌ ADP + dTTP in the cytosol. Nucleoside-Diphosphate Kinase (ATP:dTDP) (EC 2.7.4.6), encoded by A1S7_RS07940 or WP_000963841.1.
- Deoxyuridine + phosphate ⇌ 2-Deoxy-D-ribose 1-phosphate + uracil in the cytosol. Deoxyuridine Phosphorylase (EC 2.4.2.1, 2.4.2.2, 2.4.2.3, 2.4.2.4), encoded by A1S7_RS21295 or (WP_000283881.1 or WP_000224879.1).
- Guanosine 3-diphosphate 5-triphosphate + H2O → H+ + phosphate + Guanosine 3,5-bis(diphosphate) in the cytosol. guanosine-5-triphosphate,3-diphosphate diphosphatase (EC 3.6.1.40), encoded by WP_001296590.1 or A1S7_RS01460.
- H2O + Guanosine 3,5-bis(diphosphate) → GDP + Diphosphate in the cytosol. guanosine-3,5-bis(diphosphate) 3-diphosphatase (EC 3.1.7.2), encoded by A1S7_RS02095 or A1S7_RS06850.
- H2O + Inosine → Hypoxanthine + D-ribose in the cytosol. Inosine hydrolase (EC 3.2.2.8), encoded by A1S7_RS21065 or A1S7_RS09570.
- ATP + GDP ⇌ ADP + GTP in the cytosol. Nucleoside-Diphosphate Kinase (ATP:GDP) (EC 2.7.4.6), encoded by A1S7_RS07940 or WP_000963841.1.
- ATP + dIDP ⇌ ADP + dITP(4-) in the cytosol. Nucleoside-Diphosphate Kinase (ATP:DIDP) (EC 2.7.4.6), encoded by WP_000963841.1.
- ATP + Nucleoside phosphate ⇌ ADP + Nucleoside diphosphate in the cytosol. ATP:nucleoside-phosphate phosphotransferase, encoded by A1S7_RS22930 or WP_001295237.1 or A1S7_RS02105.
- dAMP(2-) + H2O → 2-deoxyadenosine + phosphate in the cytosol. 5-Nucleotidase (dAMP) (EC 3.1.3.5, 3.1.3.89), encoded by A1S7_RS00355 or A1S7_RS18850.
- 2-deoxyadenosine + H2O + H+ → Deoxyinosine + Ammonium in the cytosol. Deoxyadenosine Deaminase (EC 3.5.4.4), encoded by A1S7_RS12970 or WP_000567530.1.
- AMP + H2O → Adenosine + phosphate in the cytosol. 5-Nucleotidase (AMP) (EC 3.1.3.5), encoded by A1S7_RS00355 or A1S7_RS18850.
- Adenosine + ATP → ADP + AMP + H+ in the cytosol. Adenosine Kinase (EC 2.7.1.20, 2.7.1.74), encoded by A1S7_RS20680 or WP_001269520.1.
- dGMP + H2O → Deoxyguanosine + phosphate in the cytosol. 5-Nucleotidase (dGMP) (EC 3.1.3.5, 3.1.3.89), encoded by A1S7_RS00355 or A1S7_RS18850.
- 3,5-cyclic GMP(1-) + H2O → GMP + H+ in the cytosol. 3, 5-Cyclic-Nucleotide Phosphodiesterase (EC 3.1.4.17, 3.1.4.35), encoded by A1S7_RS23670 or A1S7_RS05095.
- ATP + GMP ⇌ ADP + GDP in the cytosol. Guanylate Kinase (GMP:ATP) (EC 2.7.4.8), encoded by (A1S7_RS02105 or WP_001295237.1 or A1S7_RS22930) or (A1S7_RS22930 or WP_001295237.1 or A1S7_RS02105).
- dATP + GMP ⇌ dADP + GDP in the cytosol. guanylate kinase (GMPdATP) (EC 2.7.4.8), encoded by A1S7_RS22930 or A1S7_RS02105 or WP_001295237.1.
- AMP + dATP ⇌ ADP + dADP in the cytosol. adenylate kinase (dATP), encoded by 1182656.3.1186_17.peg.
- ATP + dADP ⇌ ADP + dATP in the cytosol. Nucleoside-Diphosphate Kinase (ATP:dADP) (EC 2.7.4.6), encoded by A1S7_RS07940 or WP_000963841.1.
- ATP + dAMP(2-) ⇌ ADP + dADP in the cytosol. ATP:AMP Phosphotransferase Ec:2.7.4.11, encoded by A1S7_RS18880 or WP_001220233.1.
- GMP + 2 H+ + NADPH → IMP + NADP+ + Ammonium in the cytosol. GMP Reductase (EC 1.7.1.7), encoded by 1182656.3.812.peg.
- L-aspartate + GTP + IMP → N6-(1,2-Dicarboxyethyl)-AMP + GDP + 2 H+ + phosphate in the cytosol. Adenylosuccinate Synthase (EC 6.3.4.4), encoded by 1182656.3.399.peg.
- H2O + IMP + NAD+ → H+ + NADH + Xanthosine 5-phosphate in the cytosol. IMP Dehydrogenase (EC 1.1.1.205), encoded by 1182656.3.3477_19.peg.
- ATP + L-glutamine + H2O + Xanthosine 5-phosphate → AMP + L-glutamate + GMP + 2 H+ + Diphosphate in the cytosol. GMP Synthase (EC 6.3.5.2), encoded by 1182656.3.3478_17.peg.
- GMP + H2O → Guanosine + phosphate in the cytosol. 5-Nucleotidase (GMP) (EC 3.1.3.5), encoded by A1S7_RS00355 or A1S7_RS18850.
- Guanosine + H2O → Guanine + D-ribose in the cytosol. Guanosine ribohydrolase (EC 3.2.2.1), encoded by A1S7_RS21065 or A1S7_RS09570.
- ATP + Guanosine → ADP + GMP + H+ in the cytosol. guanosine kinase (EC 2.7.1.73), encoded by A1S7_RS18865.
- Guanosine + H2O + H+ ⇌ Ammonium + xanthosine in the cytosol. Guanosine Aminohydrolase (EC 3.5.4.15), encoded by A1S7_RS10195.
- H2O + xanthosine → D-ribose + Xanthine in the cytosol. Xanthosine hydrolase (EC 3.2.2.8), encoded by A1S7_RS21065 or A1S7_RS09570.
- H2O + Xanthosine 5-phosphate → phosphate + xanthosine in the cytosol. 5-Nucleotidase (XMP) (EC 3.1.3.5), encoded by A1S7_RS18850 or A1S7_RS00355.
- ADP + Reduced thioredoxin → dADP + H2O + Oxidized thioredoxin in the cytosol. Ribonucleoside-Diphosphate Reductase (ADP) (EC 1.17.4.1), encoded by A1S7_RS09200 or (A1S7_RS07390 and A1S7_RS07385 and A1S7_RS07395) or A1S7_RS09205.
- GDP + Reduced thioredoxin → dGDP + H2O + Oxidized thioredoxin in the cytosol. Ribonucleoside-Diphosphate Reductase (GDP) (EC 1.17.4.1), encoded by A1S7_RS09200 or (A1S7_RS07390 and A1S7_RS07395 and A1S7_RS07385) or A1S7_RS09205.
- Reduced thioredoxin + UDP → dUDP + H2O + Oxidized thioredoxin in the cytosol. Ribonucleoside-Diphosphate Reductase (UDP) (EC 1.17.4.1), encoded by A1S7_RS09200 or (A1S7_RS07390 and A1S7_RS07385 and A1S7_RS07395) or A1S7_RS09205.
- ATP + Reduced thioredoxin → dATP + H2O + Oxidized thioredoxin in the cytosol. ribonucleoside-triphosphate reductase (ATP) (EC 1.17.4.2), encoded by A1S7_RS22170.
- GTP + Reduced thioredoxin → dGTP + H2O + Oxidized thioredoxin in the cytosol. ribonucleoside-triphosphate reductase (GTP) (EC 1.17.4.2), encoded by A1S7_RS22170.
- ATP + H+ + sulfate → 5-adenylyl sulfate(2-) + Diphosphate in the cytosol. Sulfate Adenylyltransferase (EC 2.7.7.4), encoded by 1182656.3.3688_9.peg or 1182656.3.3689_10.peg.
- 5-adenylyl sulfate(2-) + ATP → ADP + H+ + Phosphoadenosine phosphosulfate in the cytosol. Adenylyl-Sulfate Kinase (EC 2.7.1.25), encoded by 1182656.3.3687.peg.
- ATP + Thymidine → ADP + dTMP + H+ in the cytosol. Thymidine Kinase (ATP:Thymidine) (EC 2.7.1.145, 2.7.1.21), encoded by (A1S7_RS14515 or WP_000068069.1) or WP_001173651.1.
- ATP + UMP ⇌ ADP + UDP in the cytosol. UMP Kinase (EC 2.7.4.14, 2.7.4.22, 2.7.4.4), encoded by (A1S7_RS18880 or WP_001220233.1) or (A1S7_RS02105 or WP_001295237.1 or A1S7_RS22930).
- Cytidine + ITP(3-) → CMP + H+ + IDP(3-) in the cytosol. ITPcytidine 5-phosphotransferase (EC 2.7.4.14), encoded by (WP_000125016.1 or A1S7_RS16380) or (A1S7_RS06755 or WP_001296331.1).
- ATP + IDP(3-) ⇌ ADP + ITP(3-) in the cytosol. Nucleoside-Diphosphate Kinase (ATP:IDP) (EC 2.7.4.6), encoded by A1S7_RS07940 or WP_000963841.1.

Genes: A1S7_RS22280, A1S7_RS01960, WP_001065681.1, 1182656.3.1186_17.peg, A1S7_RS18880, WP_001220233.1, WP_000281682.1, A1S7_RS04980, A1S7_RS01315, A1S7_RS20680, WP_001269520.1, A1S7_RS05085, WP_000917117.1, 1182656.3.3687.peg, 1182656.3.399.peg, WP_001060231.1, A1S7_RS10695, A1S7_RS20950, A1S7_RS22275, A1S7_RS23670, A1S7_RS05095, A1S7_RS06860, A1S7_RS04425, WP_000207680.1, A1S7_RS10000, WP_001295424.1, WP_001296331.1, A1S7_RS06755, WP_000125016.1, A1S7_RS16380, A1S7_RS12970, WP_000567530.1, WP_001234767.1, A1S7_RS10005, WP_001295237.1, A1S7_RS02105, A1S7_RS22930, A1S7_RS15560, WP_001257002.1, WP_000068069.1, A1S7_RS14515, WP_001173651.1, A1S7_RS21295, WP_000283881.1, WP_000224879.1, 1182656.3.812.peg, 1182656.3.3478_17.peg, A1S7_RS21065, A1S7_RS09570, A1S7_RS18865, WP_001296590.1, A1S7_RS01460, A1S7_RS06350, A1S7_RS06345, A1S7_RS06340, 1182656.3.3477_19.peg, A1S7_RS07940, WP_000963841.1, 1182656.3.3491_16.peg, A1S7_RS18850, A1S7_RS00355, WP_000057107.1, A1S7_RS02095, A1S7_RS06850, A1S7_RS08410, A1S7_RS09200, A1S7_RS07390, A1S7_RS07385, A1S7_RS07395, A1S7_RS09205, A1S7_RS22170, 1182656.3.3688_9.peg, 1182656.3.3689_10.peg, 1182656.3.3797_20.peg, A1S7_RS10195

Subsystem: Nucleotide interconversion